One subsystem of AraGEM2010_copy (LucianaMartins26/DielModels), a genome-scale metabolic model of Arabidopsis thaliana: 4 reactions and 6 genes.
The model file names no subsystems; reactions are grouped by the subsystem or pathway that their identifiers have in BiGG, VMH, KEGG or MetaCyc, so a group may be only a fragment of its pathway.

1. strictosidine synthase family protein
   Secologanin + Tryptamine → 3-alpha(S)-Strictosidine + H2O_c  (c_Day)
   Genes: AT1G74010 or SS2 [AT1G74020]

2. hydrolase, alpha/beta fold family protein
   H2O_c + Polyneuridine aldehyde → 16-Epivellosimine + CO2_c + Methanol  (c_Day)
   Genes: ACL [AT2G23600] or MES3 [AT2G23610] or MES9 [AT4G37150] or MES5 [AT5G10300]

3. strictosidine synthase family protein
   Secologanin + Tryptamine → 3-alpha(S)-Strictosidine + H2O_c  (c_Night)
   Genes: AT1G74010 or SS2 [AT1G74020]

4. hydrolase, alpha/beta fold family protein
   H2O_c + Polyneuridine aldehyde → 16-Epivellosimine + CO2_c + Methanol  (c_Night)
   Genes: ACL [AT2G23600] or MES3 [AT2G23610] or MES9 [AT4G37150] or MES5 [AT5G10300]

Genes: AT1G74010, SS2, ACL, MES3, MES9, MES5

Subsystem: Indole alkaloid biosynthesis